Cardiolipin Biosynthesis CL(18:4(6Z,9Z,12Z,15Z)/18:2(9Z,12Z)/16:0/16:1(9Z)) (SMP0219842)

Organism: Homo sapiens
Category: Metabolite Pathway / Metabolic

Summary
Cardiolipin (CL) is an important component of the inner mitochondrial membrane where it constitutes about 20% of the total lipid composition. It is essential for the optimal function of numerous enzymes that are involved in mitochondrial energy metabolism (Wikipedia). Cardiolipin biosynthesis occurs mainly in the mitochondria, but there also exists an alternative synthesis route for CDP-diacylglycerol that takes place in the endoplasmic reticulum. This second route may supplement this pathway. All membrane-localized enzymes are coloured dark green in the image. First, dihydroxyacetone phosphate (or glycerone phosphate) from glycolysis is used by the cytosolic enzyme glycerol-3-phosphate dehydrogenase [NAD(+)] to synthesize sn-glycerol 3-phosphate. Second, the mitochondrial outer membrane enzyme glycerol-3-phosphate acyltransferase esterifies an acyl-group to the sn-1 position of sn-glycerol 3-phosphate to form 1-acyl-sn-glycerol 3-phosphate (lysophosphatidic acid or LPA). Third, the enzyme 1-acyl-sn-glycerol-3-phosphate acyltransferase converts LPA into phosphatidic acid (PA or 1,2-diacyl-sn-glycerol 3-phosphate) by esterifying an acyl-group to the sn-2 position of the glycerol backbone. PA is then transferred to the inner mitochondrial membrane to continue cardiolipin synthesis. Fourth, magnesium-dependent phosphatidate cytidylyltransferase catalyzes the conversion of PA into CDP-diacylglycerol. Fifth, CDP-diacylglycerol--glycerol-3-phosphate 3-phosphatidyltransferase synthesizes phosphatidylglycerophosphate (PGP). Sixth, phosphatidylglycerophosphatase and protein-tyrosine phosphatase dephosphorylates PGP to form phosphatidylglycerol (PG). Last, cardiolipin synthase catalyzes the synthesis of cardiolipin by transferring a phosphatidyl group from a second CDP-diacylglycerol to PG. It requires a divalent metal cation cofactor.

References
PMID 16678169, PMID 21173190, PMID 22409430, PMID 18238778, PMID 16460752, PMID 24549054, PMID 7772607, PMID 14702039, PMID 17974005